AGORA2 Staphylococcus aureus subsp aureus 58 424: Methionine and cysteine metabolism
Organism: Staphylococcus aureus subsp aureus 58 424
19 reactions and 20 genes.

reaction | equation | compartment | EC | gene rule | PMID
5MTHCYST: Methyltransferase | 5 Methyltetrahydropteroyltri L glutamate + S-Adenosyl-L-homocysteine + H+ <-> S-Adenosyl-L-methionine + Tetrahydropteroyltri L glutamate | cytosol | 2.1.1.- | SCAG_RS10020 | -
AHCYSNS_r: S-adenosylhomocysteine nucleosidase reversible | S-Adenosyl-L-homocysteine + H2O <-> Adenine + S-Ribosyl-L-homocysteine | cytosol | 3.2.2.9 | SCAG_RS15945 and SCAG_RS15945 | -
RHCCE: S-ribosylhomocysteine cleavage enzyme | S-Ribosyl-L-homocysteine -> 4,5-dihydroxy-2,3-pentanedione + L-homocysteine | cytosol | 4.4.1.21 | SCAG_RS18595 | -
CYSTS: Cystathionine Beta-Synthase | L-homocysteine + L-serine -> L-cystathionine + H2O | cytosol | 4.2.1.22 | 585144.3.1033_5.peg or 585144.3.599_8.peg | -
CYSTGL: Cystathionine G-Lyase | L-cystathionine + H2O -> 2-Oxobutanoate + L-cysteine + Ammonium | cytosol | 4.4.1.1 | SCAG_RS10340 | -
SHSL4r: O-succinylhomoserine lyase (elimination), reversible | H2O + O-Succinyl-L-homoserine <-> 2-Oxobutanoate + H+ + Ammonium + Succinate | cytosol | 4.2.99.9 | SCAG_RS10035 | -
SHSL1r: O-succinylhomoserine lyase reversible | L-cysteine + O-Succinyl-L-homoserine <-> L-cystathionine + H+ + Succinate | cytosol | 4.2.99.9 | SCAG_RS10035 | -
CYSTL: cystathionine b-lyase | L-cystathionine + H2O -> L-homocysteine + Ammonium + Pyruvate | cytosol | 4.4.1.8 | SCAG_RS10030 | -
METS: Methionine Synthase | 5-Methyltetrahydrofolate + L-homocysteine -> H+ + L-methionine + 5,6,7,8-Tetrahydrofolate | cytosol | 2.1.1.13 | - | -
METAT: Methionine Adenosyltransferase | ATP + H2O + L-methionine -> S-Adenosyl-L-methionine + phosphate + Diphosphate | cytosol | 2.5.1.6 | SCAG_RS16825 | -
METSOXR1r: L-methionine-S-oxide reductase, reversible | L-Methionine Sulfoxide + Reduced thioredoxin <-> H2O + L-methionine + Oxidized thioredoxin | cytosol | 1.8.4.13, 1.8.4.14 | SCAG_RS08300 or SCAG_RS0105235 | -
CYSS3r: cysteine synthase (Thiosulfate) | O-Acetyl-L-serine + Reduced thioredoxin + thiosulfate(2-) <-> Acetate + L-cysteine + H+ + Sulfite + Oxidized thioredoxin | cytosol | 2.5.1.47 | SCAG_RS08865 or SCAG_RS10620 | -
CYSDS: Cysteine Desulfhydrase | L-cysteine + H2O -> Hydrogen sulfide + Ammonium + Pyruvate | cytosol | 4.4.1.1 | SCAG_RS10340 or SCAG_RS10030 | -
CYSS: cysteine synthase | O-Acetyl-L-serine + Hydrogen sulfide -> Acetate + L-cysteine + H+ | cytosol | 2.5.1.47 | 585144.3.1033_5.peg or 585144.3.599_8.peg | -
METB1: O-Acetyl-L-homoserine succinate-lyase (adding cysteine) | O-Acetyl-L-homoserine + L-cysteine -> Acetate + L-cystathionine + H+ | cytosol | 2.5.1.48 | 585144.3.524.peg | -
MTHPTGHM: 5 methyltetrahydropteroyltriglutamate homocysteine S methyltransferase | 5 Methyltetrahydropteroyltri L glutamate + L-homocysteine -> L-methionine + Tetrahydropteroyltri L glutamate | cytosol | 2.1.1.14 | 585144.3.521_18.peg | -
HSERTA: homoserine O-trans-acetylase | Acetyl-CoA + L-homoserine <-> O-Acetyl-L-homoserine + CoA | cytosol | 2.3.1.31 | 585144.3.220.peg | -
SERATi: Serine acetyltransferase (EC 2.3.1.30) | Acetyl-CoA + L-serine -> O-Acetyl-L-serine + CoA | cytosol | 2.3.1.30 | 585144.3.1049_1.peg or 585144.3.1328_3.peg | -
r0060: L-Serine Ammonia-Lyase Ec:4.3.1.17 | L-serine -> Ammonium + Pyruvate | cytosol | 4.3.1.17 | SCAG_RS07685 and SCAG_RS07680 | -

Genes: SCAG_RS10020, SCAG_RS15945, SCAG_RS10340, SCAG_RS10030, 585144.3.1033_5.peg, 585144.3.599_8.peg, SCAG_RS08865, SCAG_RS10620, 585144.3.220.peg, SCAG_RS16825, 585144.3.524.peg, SCAG_RS08300, SCAG_RS0105235, 585144.3.521_18.peg, SCAG_RS18595, 585144.3.1049_1.peg, 585144.3.1328_3.peg, SCAG_RS10035, SCAG_RS07685, SCAG_RS07680